EMBL GEMs Agrobacterium fabrum str C58: Aromatic Compound degradation
Organism: Agrobacterium fabrum str C58
6 reactions and 6 genes.
The model file names no subsystems; reactions are grouped by the subsystem or pathway that their identifiers have in BiGG, VMH, KEGG or MetaCyc, so a group may be only a fragment of its pathway.

- CoA + 4 H+ + O-Succinylbenzoyl-CoA <-> Succinyl-CoA + Benzoyl-CoA in the cytosol. Benzoylsuccinyl-CoA thiolase, no gene assigned.
- 4-Hydroxybenzoate + Succinyl-CoA <-> Succinate + 4 hydroxybenoyl CoA in the cytosol. Succinyl:4-hydroxybenzoate CoA transferase, no gene assigned.
- 6 H+ + 4 hydroxybenoyl CoA + Ferredoxin (reduced form 4:2) -> H2O + Benzoyl-CoA + Ferredoxin (oxidized form 4:2) in the cytosol. 4-hydroxybenzoylCoA reducatse, encoded by NP_396432.1 and NP_396433.1 and NP_396434.1.
- NAD+ + Benzyl alcohol <-> H+ + NADH + Benzaldehyde in the cytosol. Benzyl alcohol dehydrogenase (EC 1.1.1.90), encoded by NP_396132.2.
- H2O + NAD+ + Benzaldehyde -> 2 H+ + NADH + Benzoate in the cytosol. Benzaldehyde dehydrogenase (EC 1.2.1.29), encoded by NP_355101.1.
- H2O + NAD+ + 4-Hydroxybenzaldehyde -> 4-Hydroxybenzoate + 2 H+ + NADH in the cytosol. VNDH 2 (EC 1.2.1.64), encoded by NP_355101.1 or NP_356017.1.

Genes: NP_396432.1, NP_396433.1, NP_396434.1, NP_396132.2, NP_355101.1, NP_356017.1